akk_GCF_023516715.1 (Zhangjyfree/fast-mic-manuscript): diethylphosphate degradation
Organism: an organism or community that the file does not name
5 reactions and 2 genes.

- H2O + Glycerone-phosphate => Phosphate + Glycerone in the cytosol. Glycerone phosphate phosphohydrolase (alkaline optimum) (EC 3.1.3.1), no gene assigned.
- H2O + Thiamine phosphate => Phosphate + Thiamin in the cytosol. thiamin monophosphate phosphohydrolase (EC 3.1.3.100), encoded by NZ_JAMGSI010000001_1_405 or NZ_JAMGSI010000002_1_920.
- H2O + 4-Nitrophenyl phosphate => Phosphate + PNP in the cytosol. 4-Nitrophenyl phosphate phosphohydrolase (EC 3.1.3.1), no gene assigned.
- 3 H2O + 7,8-Dihydroneopterin 3'-triphosphate => 3 Phosphate + 2 H+ + Dihydroneopterin in the cytosol. 2-Amino-4-hydroxy-6-(erythro-1,2,3-trihydroxypropyl) dihydropteridine triphosphate phosphohydrolase (alkaline optimum) (EC 3.1.3.1), no gene assigned.
- H2O + ethylphosphate => Phosphate + Ethanol in the cytosol. alkaline phosphatase (EC 3.1.3.1), no gene assigned.